One subsystem of Gut microbiome atlas model msp_0258, a genome-scale metabolic model of Firmicutes bacterium CAG:102 (metagenomic species pangenome msp_0258): 4 reactions.
The model file names no subsystems; reactions are grouped by the subsystem or pathway that their identifiers have in BiGG, VMH, KEGG or MetaCyc, so a group may be only a fragment of its pathway.

reaction | equation | compartment | EC | gene rule | PMID
Cortolone:NAD+ oxidoreductase | NADH + H+ + Urocortisone → NAD + Cortolone | cytosol | 1.1.1.53 | - | -
Cortol:NAD+ oxidoreductase | NADH + H+ + Urocortisol → NAD + Cortol | cytosol | 1.1.1.53 | - | -
3alpha,20alpha,21-Trihydroxy-5beta-pregnane-11-one:NAD+ | NADH + H+ + 5beta-Pregnane-3alpha,21-diol-11,20-dione → NAD + 3alpha,20alpha,21-Trihydroxy-5beta-pregnane-11-one | cytosol | 1.1.1.53 | - | -
Pregnanediol:NAD+ oxidoreductase | NADH + H+ + 3alpha-Hydroxy-5beta-pregnane-20-one → NAD + Diol | cytosol | 1.1.1.53 | - | -

Subsystem: Steroid hormone biosynthesis